KBase model GCF_000767615.3: Fatty Acid Degradation
Organism: Pandoraea pnomenusa
7 reactions and 32 genes.
The model file names no subsystems; reactions are grouped by the subsystem or pathway that their identifiers have in BiGG, VMH, KEGG or MetaCyc, so a group may be only a fragment of its pathway.

- NAD + (S)-3-Hydroxybutyryl-CoA <-> NADH + H+ + Acetoacetyl-CoA in the cytosol. (S)-3-Hydroxybutanoyl-CoA:NAD+ oxidoreductase (EC 1.1.1.211, 1.1.1.35), encoded by LV28_RS29355 and LV28_RS44400 and LV28_RS35345 and LV28_RS39110 and LV28_RS40865 and LV28_RS34870.
- 2 Acetyl-CoA <-> CoA + Acetoacetyl-CoA in the cytosol. Acetyl-CoA:acetyl-CoA C-acetyltransferase (EC 2.3.1.9), encoded by (LV28_RS47785 and LV28_RS30065 and LV28_RS46335 and LV28_RS45340 and LV28_RS44395 and LV28_RS34390 and LV28_RS26500 and LV28_RS34720 and LV28_RS34415) or (LV28_RS44950 and LV28_RS47785 and LV28_RS26935 and LV28_RS46335 and LV28_RS45340 and LV28_RS44395 and LV28_RS34390 and LV28_RS26500 and LV28_RS34720 and LV28_RS34415).
- NADH + H+ + (2E)-Octenoyl-CoA -> NAD + Octanoyl-CoA in the cytosol. acyl-CoA dehydrogenase (octanoyl-CoA), encoded by LV28_RS30240 and LV28_RS30250 and LV28_RS37770.
- NADH + H+ + (2E)-Tetradecenoyl-CoA -> NAD + Myristoyl-CoA in the cytosol. acyl-CoA dehydrogenase (tetradecanoyl-CoA), encoded by LV28_RS30250 and LV28_RS37770 and LV28_RS30240.
- (S)-3-Hydroxybutyryl-CoA <-> (R)-3-Hydroxybutanoyl-CoA in the cytosol. (S)-3-Hydroxybutanoyl-CoA 3-epimerase (EC 5.1.2.3), encoded by LV28_RS34870.
- (S)-3-Hydroxybutyryl-CoA <-> H2O + Crotonyl-CoA in the cytosol. (S)-3-Hydroxybutanoyl-CoA hydro-lyase (EC 4.2.1.-, 4.2.1.17, 4.2.1.55), encoded by LV28_RS44390 and LV28_RS41885 and LV28_RS34930 and LV28_RS40585 and LV28_RS32090 and LV28_RS26945 and LV28_RS44400 and LV28_RS36755 and LV28_RS43575 and LV28_RS26430 and LV28_RS46210 and LV28_RS34870 and LV28_RS35340.
- Crotonyl-CoA + FADH2 -> FAD + H+ + Butyryl-CoA in the cytosol. Butanoyl-CoA:oxygen 2-oxidoreductase (EC 1.3.3.6, 1.3.8.1, 1.3.99.-), encoded by LV28_RS46320.

Genes: LV28_RS29355, LV28_RS44400, LV28_RS35345, LV28_RS39110, LV28_RS40865, LV28_RS34870, LV28_RS47785, LV28_RS30065, LV28_RS46335, LV28_RS45340, LV28_RS44395, LV28_RS34390, LV28_RS26500, LV28_RS34720, LV28_RS34415, LV28_RS44950, LV28_RS26935, LV28_RS30240, LV28_RS30250, LV28_RS37770, LV28_RS46320, LV28_RS44390, LV28_RS41885, LV28_RS34930, LV28_RS40585, LV28_RS32090, LV28_RS26945, LV28_RS36755, LV28_RS43575, LV28_RS26430, LV28_RS46210, LV28_RS35340